Transport, Outer Membrane in Bifidobacterium gallinarum LMG 11586
Subsystem of EMBL GEMs Bifidobacterium gallinarum LMG 11586, a genome-scale metabolic model of Bifidobacterium gallinarum LMG 11586. It holds 4 reactions and 1 gene.
The model file names no subsystems; reactions are grouped by the subsystem or pathway that their identifiers have in BiGG, VMH, KEGG or MetaCyc, so a group may be only a fragment of its pathway.

reaction | equation | compartment | EC | gene rule | PMID
3OXOADPt LPAREN ex RPAREN | 3-Oxoadipate [extracellular space] <-> 3-Oxoadipate [periplasm] | several | - | - | -
Fe-enterobactin transport via ton system (extracellular) | Fe-enterobactin [extracellular space] + H+ [periplasm] -> H+ [cytosol] + Fe-enterobactin [periplasm] | several | - | - | -
4-hydroxyphenylacetate transport via diffusion (extracellular to periplasm) | 4-Hydroxyphenylacetate [extracellular space] <-> 4-Hydroxyphenylacetate [periplasm] | several | - | WP_033506728.1 | -
Salmochelin S4 Fe III transport via ton system extracellular | H+ [periplasm] + Salmochelin-S4-Fe-III [extracellular space] -> H+ [cytosol] + Salmochelin-S4-Fe-III [periplasm] | several | - | - | -